Pyrimidine synthesis in Staphylococcus aureus subsp aureus VRS5
Subsystem of AGORA2 Staphylococcus aureus subsp aureus VRS5, a genome-scale metabolic model of Staphylococcus aureus subsp aureus VRS5, version 2.01. It holds 23 reactions and 14 genes.

reaction | equation | compartment | EC | gene rule | PMID
CBPS: Carbamoyl-Phosphate Synthase (Glutamine-Hydrolysing) | 2 ATP + L-glutamine + Water + Bicarbonate -> 2 ADP + Carbamoyl phosphate + L-glutamate + 2 proton + hydrogenphosphate | cytosol | 6.3.5.5 | 1116218.3.1077_4.peg or 1116218.3.1078_1.peg | -
ASPCT: aspartate carbamoyltransferase | L-aspartate + Carbamoyl phosphate -> N-Carbamoyl-L-aspartate + proton + hydrogenphosphate | cytosol | 2.1.3.2 | 1116218.3.1075_5.peg | -
DHORTS: Dihydroorotase | (S)-dihydroorotate + Water <-> N-Carbamoyl-L-aspartate + proton | cytosol | 3.5.2.3 | 1116218.3.1076_6.peg | -
CTPS2: CTP Synthase (Glutamine) | ATP + L-glutamine + Water + UTP -> ADP + CTP + L-glutamate + 2 proton + hydrogenphosphate | cytosol | 6.3.4.2 | 1116218.3.1979_19.peg | -
DHORD2: dihydoorotic acid dehydrogenase (quinone8) | (S)-dihydroorotate + Ubiquinone-8 -> Orotate + Ubiquinol-8 | cytosol | 1.3.5.2 | 1116218.3.2433_12.peg | -
OROTPT: Orotidine-5-phosphate pyrophosphate phosphoribosyltransferase | Orotate + 5-Phospho-alpha-D-ribose 1-diphosphate -> Orotidine 5-phosphate + Diphosphate | cytosol | 2.4.2.10 | 1116218.3.1080_13.peg | -
OMPDC: Orotidine-5-Phosphate Decarboxylase | proton + Orotidine 5-phosphate -> Carbon dioxide + UMP | cytosol | 4.1.1.23 | 1116218.3.1079_14.peg | -
DHORD5: dihydroorotic acid (menaquinone-8) | (S)-dihydroorotate + Menaquinone 8 -> Menaquinol 8 + Orotate | cytosol | 1.3.5.2 | 1116218.3.2433_12.peg | -
URIK1: Uridine Kinase (ATP:Uridine) | ATP + Uridine -> ADP + proton + UMP | cytosol | 2.7.1.213, 2.7.1.48 | MQI_RS12950 | -
URIK10: cytidine kinase (dCTP:Cytidine) | Cytidine + dCTP -> CMP + dCDP + proton | cytosol | 2.7.1.48 | MQI_RS12950 | -
URIK11: cytidine kinase (dUTP:Cytidine) | Cytidine + dUTP -> CMP + dUDP + proton | cytosol | 2.7.1.48 | MQI_RS12950 | -
URIK12: cytidine kinase (dATP:Cytidine) | Cytidine + dATP -> CMP + dADP + proton | cytosol | 2.7.1.48 | MQI_RS12950 | -
URIK13: cytidine kinase (dGTP:Cytidine) | Cytidine + dGTP -> CMP + dGDP + proton | cytosol | 2.7.1.48 | MQI_RS12950 | -
URIK14: cytidine kinase (dTTP:Cytidine) | Cytidine + dTTP -> CMP + dTDP + proton | cytosol | 2.7.1.48 | MQI_RS12950 | -
URIK2: uridine kinase (GTP:Uridine) | GTP + Uridine -> GDP + proton + UMP | cytosol | 2.7.1.48 | MQI_RS12950 | -
URIK3: uridine kinase (ITP:Uridine) | ITP(3-) + Uridine -> proton + IDP(3-) + UMP | cytosol | 2.7.1.48 | MQI_RS12950 | -
URIK4: uridine kinase (UTP:Uridine) | Uridine + UTP -> proton + UDP + UMP | cytosol | 2.7.1.48 | MQI_RS12950 | -
URIK5: uridine kinase (dCTP:Uridine) | dCTP + Uridine -> dCDP + proton + UMP | cytosol | 2.7.1.48 | MQI_RS12950 | -
URIK6: uridine kinase (dUTP:Uridine) | dUTP + Uridine -> dUDP + proton + UMP | cytosol | 2.7.1.48 | MQI_RS12950 | -
URIK7: uridine kinase (dATP:Uridine) | dATP + Uridine -> dADP + proton + UMP | cytosol | 2.7.1.48 | MQI_RS12950 | -
URIK8: uridine kinase (dGTP:Uridine) | dGTP + Uridine -> dGDP + proton + UMP | cytosol | 2.7.1.48 | MQI_RS12950 | -
URIK9: uridine kinase (dTTP:Uridine) | dTTP + Uridine -> dTDP + proton + UMP | cytosol | 2.7.1.48 | MQI_RS12950 | -
YUMPS: yUMP synthetase | alpha-D-Ribose 5-phosphate + uracil <-> Water + Pseudouridine 5-phosphate | cytosol | 4.2.1.70 | (MQI_RS11255 and MQI_RS15995) or (MQI_RS12370 and unknown genes and MQI_RS10885 and MQI_RS13605) | -

Genes: 1116218.3.1075_5.peg, 1116218.3.1077_4.peg, 1116218.3.1078_1.peg, 1116218.3.1979_19.peg, 1116218.3.2433_12.peg, 1116218.3.1076_6.peg, 1116218.3.1079_14.peg, 1116218.3.1080_13.peg, MQI_RS12950, MQI_RS11255, MQI_RS15995, MQI_RS12370, MQI_RS10885, MQI_RS13605